A KEGG organism pathway
Organism: Helicobacter pylori F16 (Prokaryotes > Bacteria > Campylobacterota > Helicobacter)
Genes are placed on KEGG's reference pathway by orthology. The organism may not use every step.

[Genes]
secY (HPF16_1231): preprotein translocase subunit SecY [K03076]
secE (HPF16_1140): preprotein translocase subunit SecE [K03073]
secG (HPF16_1189): preprotein translocase subunit SecG [K03075]
secD (HPF16_1455): preprotein translocase subunit SecD [K03072]
secF (HPF16_1456): preprotein translocase subunit SecF [K03074]
yajC (HPF16_1454): preprotein translocase subunit YajC [K03210]
yidC (HPF16_1346): putative inner membrane protein translocase component YidC [K03217]
secA (HPF16_0575): preprotein translocase subunit SecA [K03070; EC 7.4.2.8]
ffh (HPF16_1092): signal recognition particle protein [K03106; EC 3.6.5.4]
ftsY (HPF16_0598): cell division protein [K03110]
tatA (HPF16_0327): sec-independent protein translocase protein [K03116]
tatC (HPF16_0391): sec-independent translocase [K03117]
tatB (HPF16_0390): hypothetical protein [K03118]
lepB (HPF16_0783): signal peptidase I [K03100; EC 3.4.21.89]
lspA (HPF16_0086): lipoprotein signal peptidase [K03101; EC 3.4.23.36]

The pathway described above: Protein export - Helicobacter pylori F16
KEGG pathway hef03060
Class: Genetic Information Processing > Folding, sorting and degradation
